AGORA2 Escherichia coli O7 K1 str CE10: Pyrimidine catabolism
Organism: Escherichia coli O7 K1 str CE10
12 reactions and 10 genes.

reaction | equation | compartment | EC | gene rule | PMID
CSND: Cytosine Deaminase | cytosine + H2O + H+ => Ammonium + uracil | cytosol | 3.5.4.1 | CE10_RS01605 | -
PYNP2r: Pyrimidine-Nucleoside Phosphorylase (Uracil) | phosphate + Uridine <=> alpha-D-Ribose 1-phosphate + uracil | cytosol | 2.4.2.2, 2.4.2.3 | CE10_RS23165 | -
DUTPDP: DUTP Diphosphatase | dUTP + H2O => dUMP + H+ + Diphosphate | cytosol | 3.6.1.-, 3.6.1.23, 3.6.1.9 | CE10_RS21655 | -
NTD1: 5-Nucleotidase (dUMP) | dUMP + H2O => Deoxyuridine + phosphate | cytosol | 3.1.3.5, 3.1.3.89 | (CE10_RS23795 or CE10_RS23810 or CE10_RS23800 or CE10_RS02350) or CE10_RS16405 | -
MCSNAH1r: 5-Methylcytosine aminohydrolase | 5-Methylcytosine + H2O + H+ => Ammonium + Thymine | cytosol | 3.5.4.1 | CE10_RS01605 | -
TMDPP: Thymidine Phosphorylase | phosphate + Thymidine <=> 2-Deoxy-D-ribose 1-phosphate + Thymine | cytosol | 2.4.2.2, 2.4.2.4 | CE10_RS26700 | -
NTD2: 5-Nucleotidase (UMP) | H2O + UMP => phosphate + Uridine | cytosol | 3.1.3.5 | CE10_RS02350 or CE10_RS23810 or CE10_RS23795 or CE10_RS23800 | -
NTD3: 5-Nucleotidase (dCMP) | dCMP + H2O => Deoxycytidine + phosphate | cytosol | 3.1.3.5, 3.1.3.89 | CE10_RS23810 or CE10_RS23795 or CE10_RS23800 or CE10_RS02350 | -
DCYTD: Deoxycytidine Deaminase | Deoxycytidine + H2O + H+ => Deoxyuridine + Ammonium | cytosol | 3.5.4.5 | CE10_RS13095 | -
NTD4: 5-Nucleotidase (CMP) | CMP + H2O => Cytidine + phosphate | cytosol | 3.1.3.5, 3.1.3.91 | CE10_RS23810 or CE10_RS23795 or CE10_RS23800 or CE10_RS02350 | -
CYTD: Cytidine Deaminase | Cytidine + H2O + H+ => Ammonium + Uridine | cytosol | 3.5.4.5 | CE10_RS13095 | -
NTD5: 5-Nucleotidase (dTMP) | dTMP + H2O => phosphate + Thymidine | cytosol | 3.1.3.35, 3.1.3.5, 3.1.3.89 | CE10_RS02350 or CE10_RS23795 or CE10_RS23810 or CE10_RS23800 | -

Genes: CE10_RS01605, CE10_RS13095, CE10_RS21655, CE10_RS23795, CE10_RS23810, CE10_RS23800, CE10_RS02350, CE10_RS16405, CE10_RS23165, CE10_RS26700